Path2Models BMID000000141707: Tetracycline biosynthesis
Organism: Psychrobacter arcticus (strain DSM 17307 / 273-4)
1 reaction and 6 genes.
The model assigns no subsystems; reactions are grouped by the KEGG pathway of their KEGG reaction, so a group may be only a fragment of its pathway. Arrows are two-way because the pipeline did not curate directions.

1. Acetyl-CoA:carbon-dioxide ligase (ADP-forming) (MNXR358_i), EC 6.4.1.2
   H(+) + malonyl-CoA(5-) + ADP + phosphate ⇌ acetyl-CoA(4-) + ATP + bicarbonate  (intracellular)
   Genes: Psyc_0163 or Psyc_0434 or Psyc_1101 or Psyc_1102 or Psyc_1226 or Psyc_1227
   KEGG R00742